Starch and sucrose metabolism in Roseburia sp. CAG:100 / Lachnospiraceae bacterium CIM:MAG 54 (metagenomic species pangenome msp_0074)
Subsystem of Gut microbiome atlas model msp_0074, a genome-scale metabolic model of Roseburia sp. CAG:100 / Lachnospiraceae bacterium CIM:MAG 54 (metagenomic species pangenome msp_0074). It holds 24 reactions.
The model file names no subsystems; reactions are grouped by the subsystem or pathway that their identifiers have in BiGG, VMH, KEGG or MetaCyc, so a group may be only a fragment of its pathway.

1. beta-D-Glucoside glucohydrolase, EC 3.2.1.21
   H2O + CELB -> 2 beta-D-Glucose  (cytosol)

2. 1,4-beta-D-Glucan glucohydrolase, EC 3.2.1.74, 3.2.1.21
   H2O + CELB -> 2 D-Glucose  (cytosol)

3. Cellobiose:orthophosphate alpha-D-glucosyltransferase, EC 2.4.1.20
   Phosphate + H+ + CELB <-> D-Glucose + Glucose-1-phosphate  (cytosol)

4. Amylomaltase (maltotriose), EC 2.4.1.25
   Maltose + Amylotriose <-> D-Glucose + Maltotetraose  (cytosol)

5. Amylomaltase (maltotetraose), EC 2.4.1.25
   Maltose + Maltotetraose <-> D-Glucose + Maltopentaose  (cytosol)

6. Amylomaltase (maltopentaose), EC 2.4.1.25
   Maltose + Maltopentaose <-> D-Glucose + Maltohexaose  (cytosol)

7. ATP:alpha-D-glucose-1-phosphate adenyltransferase, EC 2.7.7.27
   ATP + Glucose-1-phosphate <-> PPi + ADPglucose  (cytosol)

8. CTP:D-glucose-1-phosphate cytidylyltransferase, EC 2.7.7.33
   CTP + Glucose-1-phosphate <-> PPi + CDP-glucose  (cytosol)

9. 1,4-alpha-D-Glucan:orthophosphate alpha-D-glucosyltransferase, EC 2.4.1.1
   Phosphate + H+ + Starch <-> Glucose-1-phosphate + Amylose  (cytosol)

10. UDPglucose:D-fructose-6-phosphate 2-alpha-D-glucosyltransferase, EC 2.4.1.14
   UDP-glucose + D-fructose-6-phosphate <-> UDP + 6-Phosphosucrose  (cytosol)

11. Sucrose 6-phosphate fructohydrolase, EC 3.2.1.26
   H2O + 6-Phosphosucrose -> D-glucose-6-phosphate + D-Fructose  (cytosol)

12. UDP-D-glucuronate carboxy-lyase, EC 4.1.1.35
   H+ + UDPglucuronate <-> CO2 + UDP-xylose  (cytosol)

13. UDPglucuronate 4-epimerase, EC 5.1.3.6
   UDPglucuronate <-> UDPgalacturonate  (cytosol)

14. beta-D-Glucose 1-phosphate 1,6-phosphomutase, EC 5.4.2.6
   beta-D-Glucose 1-phosphate <-> beta-D-Glucose 6-phosphate  (cytosol)

15. Protein-N(pai)-phosphohistidine:sugar N(pai)-phosphotransferase, EC 2.7.1.69
   H+ + Sucrose + Protein N-pros-phosphohistidine -> 6-Phosphosucrose + Protein histidine  (cytosol)

16. Dextrin 6-alpha-D-glucanohydrolase, EC 3.2.1.33
   H2O + Starch -> D-Glucose + Amylose  (cytosol)

17. Cyclomaltodextrin dextrin-hydrolase (decyclizing), EC 3.2.1.54
   H2O + Cyclomaltodextrin -> Maltodextrin  (cytosol)

18. D-Glucoside glucohydrolase, EC 3.2.1.21
   H2O + D-Glucoside -> D-Glucose + ROH  (cytosol)

19. 1,4-alpha-D-Glucan maltohydrolase, EC 3.2.1.2
   Starch -> 4 D-Glucose + Maltose  (cytosol)

20. alpha-D-Glucoside glucohydrolase, EC 3.2.1.20
   H2O + Maltose -> 2 D-Glucose  (cytosol)

21. Maltose alpha-D-glucosylmutase, EC 5.4.99.16
   Maltose <-> TRHL  (cytosol)

22. rxn11965, EC 2.7.1.69
   H+ + TRHL + Protein N-pros-phosphohistidine -> Trehalose 6-phosphate + Protein histidine  (cytosol)

23. alpha,alpha-Trehalose-6-phosphate phosphoglucohydrolase, EC 3.2.1.122, 3.2.1.93
   H2O + Trehalose 6-phosphate -> D-Glucose + D-glucose-6-phosphate  (cytosol)

24. Protein-N(pai)-phosphohistidine:sugar N(pai)-phosphotransferase, EC 2.7.1.69
   H+ + Maltose + Protein N-pros-phosphohistidine -> maltose-6-phosphate + Protein histidine  (cytosol)